Starch and sucrose metabolism in Clostridium sp. 7_2_43FAA
Subsystem of AGORA 1.03 Clostridium sp. 7_2_43FAA, a genome-scale metabolic model of Clostridium sp. 7_2_43FAA. It holds 16 reactions and 20 genes.

1. Amylomaltase (maltotriose), EC 2.4.1.25
   Maltose + maltotriose → D-glucose + Maltotetraose  (cytosol)
   Genes: 457396.3.peg.2755

2. beta-glucosidase (methyl-alpha-D-glucoside)
   H2O + alpha-Methyl-D-glucoside ⇌ D-glucose + methanol  (cytosol)
   Genes: (457396.3.peg.2768 and 457396.3.peg.2770) or 457396.3.peg.71

3. beta-glucosidase
   H2O + beta-Methylglucoside ⇌ D-glucose + methanol  (cytosol)
   Genes: (457396.3.peg.2768 and 457396.3.peg.2770) or 457396.3.peg.71

4. Amylomaltase (maltotetraose), EC 2.4.1.25
   Maltose + Maltotetraose → D-glucose + maltopentaose  (cytosol)
   Genes: 457396.3.peg.2755

5. Amylomaltase (maltopentaose), EC 2.4.1.25
   Maltose + maltopentaose → D-glucose + Maltohexaose  (cytosol)
   Genes: 457396.3.peg.2755

6. Amylomaltase (maltohexaose), EC 2.4.1.25
   Maltose + Maltohexaose → D-glucose + maltoheptaose  (cytosol)
   Genes: 457396.3.peg.2755

7. 1,4-beta-D-Glucan glucohydrolase, EC 3.2.1.21, 3.2.1.74
   cellobiose + H2O → 2 D-glucose  (cytosol)
   Genes: (457396.3.peg.2768 and 457396.3.peg.2770) or 457396.3.peg.71

8. 1,4-beta-D-Glucan glucohydrolase, reversible
   cellobiose + H2O ⇌ 2 beta D-glucose  (cytosol)
   Genes: (457396.3.peg.2768 and 457396.3.peg.2770) or 457396.3.peg.71

9. beta-fructofuranosidase, EC 3.2.1.26
   H2O + Sucrose 6-phosphate → D-Fructose + D-Glucose 6-phosphate  (cytosol)
   Genes: 457396.3.peg.2265 or 457396.3.peg.441

10. Alpha-Glucosidase, EC 3.2.1.20
   H2O + Maltose → 2 D-glucose  (cytosol)
   Genes: 457396.3.peg.1273 or 457396.3.peg.2995

11. maltose-6-phosphate hydrolase
   H2O + Maltose 6-phosphate → D-Glucose 6-phosphate + D-glucose  (cytosol)
   Genes: 457396.3.peg.1465 or 457396.3.peg.2222 or 457396.3.peg.2417 or 457396.3.peg.2895 or 457396.3.peg.626

12. maltose O-acetyltransferase, EC 2.3.1.79
   Acetyl-CoA + Maltose ⇌ Acetyl-maltose + CoA  (cytosol)
   Genes: 457396.3.peg.42

13. trehalose-6-phosphate hydrolase, EC 3.2.1.122, 3.2.1.93
   H2O + alpha,alpha-Trehalose 6-phosphate → D-Glucose 6-phosphate + D-glucose  (cytosol)
   Genes: 457396.3.peg.105 or 457396.3.peg.2618

14. Glucose-1-phosphate cytidylyltransferase (EC 2.7.7.33)
   CTP + D-Glucose 1-phosphate + H+ ⇌ CDPglucose + Diphosphate  (cytosol)
   Genes: 457396.3.peg.487

15. Glycogen phosphorylase
   Glycogen + H+ + phosphate ⇌ D-Glucose 1-phosphate + glycogen(n-1)  (cytosol)
   Genes: 457396.3.peg.2181 or 457396.3.peg.3483

16. Glycogen synthase ADPGlc
   ADP alpha-D-glucoside(2-) + glycogen(n-1) ⇌ ADP + Glycogen  (cytosol)
   Genes: 457396.3.peg.3479

Genes: 457396.3.peg.2755, 457396.3.peg.2768, 457396.3.peg.2770, 457396.3.peg.71, 457396.3.peg.2265, 457396.3.peg.441, 457396.3.peg.487, 457396.3.peg.2181, 457396.3.peg.3483, 457396.3.peg.3479, 457396.3.peg.1273, 457396.3.peg.2995, 457396.3.peg.1465, 457396.3.peg.2222, 457396.3.peg.2417, 457396.3.peg.2895, 457396.3.peg.626, 457396.3.peg.42, 457396.3.peg.105, 457396.3.peg.2618